One subsystem of Parabacteroides_distasonis (ChildrenGutMicrobialGEMs), a genome-scale metabolic model of Parabacteroides distasonis: 3 reactions.

1. myo-Inositol 4-phosphate phosphahydrolase, EC 3.1.3.25
   H2O + Inositol 4-phosphate => H+ + Phosphate + L-Inositol  (cytosol)

2. 2,4,6/3,5-Pentahydroxycyclohexanone hydro-lyase, EC 4.2.1.44
   2-Inosose => H2O + DKDI  (cytosol)

3. myo-Inositol 1-phosphate phosphahydrolase, EC 3.1.3.25
   H2O + Inositol 1-phosphate => H+ + Phosphate + L-Inositol  (cytosol)

Subsystem: Inositol phosphate metabolism